Nitrotoluene degradation in Veillonella atypica
Subsystem of 39777.9 (emmamglass/Bacterial_Pathogens_GENRE_Database), a genome-scale metabolic model of Veillonella atypica. It holds 4 reactions and 4 genes.
The model file names no subsystems; reactions are grouped by the subsystem or pathway that their identifiers have in BiGG, VMH, KEGG or MetaCyc, so a group may be only a fragment of its pathway.
Identifiers like vat:B7L28_05955 are KEGG genes, often of other species, which seem to stand in for this genome's matching genes.

- 2,4-Diamino-6-nitrotoluene ⇌ 2,4-Diamino-6-hydroxylaminotoluene in the cytosol. rxn07824 (EC 1.12.99.6, 1.2.7.1, 1.2.99.2), encoded by vat:B7L28_05955 or vat:B7L28_05960 or vat:B7L28_00930.
- Trinitrotoluene + 2 NADPH + 2 H+ ⇌ 4-Hydroxylamino-2,6-dinitrotoluene + H2O + 2 NADP in the cytosol. rxn07804 (EC 1.-.-.-), encoded by mrs:Murru_2698.
- 2 NADH + 2 H+ + Trinitrotoluene ⇌ H2O + 2 NAD + 4-Hydroxylamino-2,6-dinitrotoluene in the cytosol. rxn07807 (EC 1.-.-.-), encoded by mrs:Murru_2698.
- 2 NADH + 2 H+ + Trinitrotoluene ⇌ 2-Hydroxylamino-4,6-dinitrotoluene + H2O + 2 NAD in the cytosol. rxn07832 (EC 1.-.-.-), encoded by mrs:Murru_2698.

Genes: vat:B7L28_05955, vat:B7L28_05960, vat:B7L28_00930, mrs:Murru_2698